765963.4 (emmamglass/PATHGENN): Drug metabolism - other enzymes
Organism: Helicobacter pylori PeCan4
4 reactions and 4 genes.
The model file names no subsystems; reactions are grouped by the subsystem or pathway that their identifiers have in BiGG, VMH, KEGG or MetaCyc, so a group may be only a fragment of its pathway.
Gene identifiers with a prefix, such as hhe:HH_1352, appear to be sequence matches in KEGG and can belong to other species.

- 2-Fluoro-3-ureidopropionic acid + H2O + 2 H+ → alpha-Fluoro-beta-alanine + CO2 + NH3 in the cytosol. alpha-fluoro-beta-ureidopropionic acid amidohydrolase (EC 3.5.1.6), encoded by hhe:HH_1352.
- 6-Thioinosine 5'-monophosphate + H2O + NAD ⇌ 6-Thioxanthine 5'-monophosphate + NADH + H+ in the cytosol. 6-thioinosine 5'-monophosphate:NAD+ oxidoreductase (EC 1.1.1.205), encoded by hpc:HPPC_04200.
- H2O + ATP + L-Glutamine + 6-Thioxanthine 5'-monophosphate ⇌ 6-Thioguanosine monophosphate + PPi + AMP + L-Glutamate + 3 H+ in the cytosol. 6-Thioxanthine 5'-Monophosphate:L-Glutamine Amido-Ligase (Amp-Forming) (EC 6.3.5.2), encoded by hpc:HPPC_05060.
- 5'-Deoxy-5-fluorocytidine + H2O + H+ ⇌ Doxifluridine + NH3 in the cytosol. 5'-deoxy-5-fluorocytidine aminohydrolase (EC 3.5.4.5), encoded by dau:Daud_2046.

Genes: hhe:HH_1352, hpc:HPPC_04200, hpc:HPPC_05060, dau:Daud_2046